AGORA2 Streptococcus agalactiae SS1014: Exchange/demand reaction
Organism: Streptococcus agalactiae SS1014
482 reactions and 117 genes.

- ATP + H2O -> ADP + H+ + phosphate in the cytosol. Demand for ATP, Cytosolic, no gene assigned.
- -> DNA replication in the cytosol. DNA replication, encoded by (GBS1014_RS06660 or WP_001106191.1 or gyrB) and (WP_032461603.1 or GBS1014_RS03055) and GBS1014_RS05685 and (GBS1014_RS09275 or WP_001933262.1) and unknown gene and (WP_001152975.1 or GBS1014_RS05000) and GBS1014_RS05995 and GBS1014_RS04110 and GBS1014_RS06895 and (WP_001933799.1 or GBS1014_RS04790) and GBS1014_RS04180 and (GBS1014_RS05095 or GBS1014_RS03725) and (GBS1014_RS02350 or QOR44_RS07790) and unknown gene and GBS1014_RS04115 and GBS1014_RS09270 and (GBS1014_RS02355 or WP_000221690.1) and GBS1014_RS05500 and GBS1014_RS02230 and GBS1014_RS05400 and GBS1014_RS02445 and unknown gene and GBS1014_RS07765.
- -> Protein biosynthesis in the cytosol. Protein biosynthesis, encoded by GBS1014_RS08995 and GBS1014_RS06715 and GBS1014_RS00675 and GBS1014_RS02025 and GBS1014_RS03290 and GBS1014_RS06745 and unknown gene and GBS1014_RS09220 and GBS1014_RS03285 and GBS1014_RS03680 and GBS1014_RS03350 and GBS1014_RS08955 and GBS1014_RS05870 and GBS1014_RS00430 and unknown gene and GBS1014_RS08730 and GBS1014_RS05305 and GBS1014_RS08885 and GBS1014_RS08910 and GBS1014_RS09000 and GBS1014_RS08925 and GBS1014_RS00045 and GBS1014_RS00435 and GBS1014_RS06060 and unknown gene and GBS1014_RS02520 and GBS1014_RS07990 and (GBS1014_RS07760 or fmt) and GBS1014_RS06785 and GBS1014_RS09005 and GBS1014_RS08655 and GBS1014_RS08255 and GBS1014_RS08280 and GBS1014_RS08965 and GBS1014_RS01285 and GBS1014_RS01465 and GBS1014_RS00195 and GBS1014_RS08975 and GBS1014_RS03360 and GBS1014_RS08920 and GBS1014_RS08930 and GBS1014_RS02015 and GBS1014_RS03410 and (GBS1014_RS01660 or GBS1014_RS08935) and GBS1014_RS08985 and GBS1014_RS02020 and GBS1014_RS08880 and GBS1014_RS08980 and GBS1014_RS07565 and GBS1014_RS08230 and GBS1014_RS02670 and GBS1014_RS08905 and unknown gene and GBS1014_RS08945 and GBS1014_RS05050 and GBS1014_RS03675 and GBS1014_RS06990 and GBS1014_RS08960 and GBS1014_RS00180 and GBS1014_RS08940 and GBS1014_RS07980 and GBS1014_RS05585 and GBS1014_RS07180 and GBS1014_RS08870 and GBS1014_RS05295 and GBS1014_RS08950 and GBS1014_RS08225 and GBS1014_RS00445 and GBS1014_RS03045 and GBS1014_RS08915 and GBS1014_RS00440 and GBS1014_RS08970 and GBS1014_RS01575 and GBS1014_RS00465 and GBS1014_RS08990 and GBS1014_RS08490 and GBS1014_RS01580.
- -> RNA transcription in the cytosol. RNA transcription, encoded by GBS1014_RS08875 and (GBS1014_RS07315 or WP_000754611.1) and GBS1014_RS08480 and GBS1014_RS08475 and (GBS1014_RS03060 or WP_001871254.1) and GBS1014_RS07460 and unknown genes and GBS1014_RS06015 and GBS1014_RS06000 and GBS1014_RS03430 and GBS1014_RS06020 and GBS1014_RS03495.
Boundary reactions, cytosol, leaves the system: 5-Methylthio-D-ribose; Hydroquinone; Sodium; Biotin; 5-Deoxyadenosine; teichuronic acid (GlcA + GalNac, 45 repeating unit).
Boundary reactions, cytosol, both ways: 4,5-dihydroxy-2,3-pentanedione; Produced biomass; Peptidoglycan polymer (n-1 subunits); Sulfur.
Boundary reactions, extracellular space, both ways: 1-hydroxy S-ibuprofen; 1-hydroxy S-ibuprofen-glucuronide; 1-OH-midazolam-glucuronide; 1-OH-midazolam; meso-2,6-Diaminoheptanedioate; 2-hydroxy-atorvastatin-acid / ortho-hydroxy-atorvastatin acid; 2-hydroxy-atorvastatin-acyl-glucuronide; 2-hydroxy-atorvastatin-lactone / ortho-hydroxy-atorvastatin lactone; 2-hydroxy-atorvastatin-lactone-glucuronide; 2-hydroxy-S-ibuprofen; 2-hydroxy S-ibuprofen-glucuronide; 2-Hydroxycarbamazepine; 2-Hydroxy Carbamazepine Glucuronide; 2-Hydroxymetronidazole; 2-Hydroxymetronidazole Glucuronide; 3-hydroxy S-ibuprofen; 3-hydroxy S-ibuprofen-glucuronide; 3-methoxy-acetaminophen; 3-Hydroxycarbamazepine; 3-Hydroxy Carbamazepine Glucuronide; 3-Hydroxydesloratadine; 3-Hydroxydesloratadine Glucuronide; 3-Hydroxy N-Desethylamiodarone (3-Hydroxy_MDEA) (M8); 3-Hydroxy N-Desethylamiodarone Glucuronide (3-Hydroxy_MDEA_Glc) (M15); 3-Hydroxymorphinan; 3-Hydroxymorphinan O-Glucuronide; 4-Aminobenzoate; 4-Amino-5-hydroxymethyl-2-methylpyrimidine; 4-Dehydroxytempol; 4-Dehydroxytempol 1-O-Glucuronide; 4-OH-midazolam-glucuronide; 4-Hydroxydiclofenac; 4-Hydroxydiclofenac Glucuronide; 4-Hydroxybenzyl Ketoprofen; 4-Hydroxybenzyl Ketoprofen Glucuronide; 4-Hydroxy Levamisole (M1); 4-Hydroxy Levamisole Glucuronide; 4-Hydroxymethamphetamine; 4-Hydroxymethamphetamine Glucuronide; 4-Hydroxypropanolol; 4-Hydroxypropranolol Glucuronide; 4-Hydroxytriazolam; 4-Hydroxy Triazolam Glucuronide; 4-Hydroxyvoriconazole; 4-Hydroxyvoriconazole Glucuronide; 4-OH-midazolam; 5-Hydroxy-Sulfapyridine; 5-Hydroxy-Sulfapyridine-O-Glucuronide; 5-hydroxy-fluvastatin; 5-hydroxy-fluvastatin-glucuronide; 6-beta-OH-gliclazide; 6-beta-OH-gliclazide-glucuronide; 6-hydroxy-fluvastatin; 6-hydroxy-fluvastatin-glucuronide; 7-Aminoclonazepam; 7-beta-OH-gliclazide; 7-beta-OH-gliclazide-glucuronide; 7-hydroxy-Efavirenz; 7-hydroxy-Efavirenz Glucuronide; 8,14-Dihydroxyefavirenz; 8,14-Dihydroxyefavirenz Glucuronide; 8-hydroxy-Efavirenz; 8-hydroxy-Efavirenz Glucuronide; chenodeoxycholate; N-Hydroxylated Phenacetin; N-Hydroxylated Phenacetin Glucuronide; R-6-Hydroxywarfarin; R-6-Hydroxywarfarin Glucuronate; R-7-Hydroxywarfarin; R-7-Hydroxy Warfarin Glucuronate; R-8-Hydroxywarfarin; R-8-Hydroxywarfarin Glucuronate; S-4-Hydroxywarfarin; S-4-Hydroxywarfarin Glucuronate; S-6-Hydroxywarfarin; S-6-Hydroxywarfarin Glucuronate; Acetate; Acetyl 4-Aminobenzoylglycine; Acetyl 4-Aminobenzoylglycine Glucuronide; Acetaldehyde; N-acetyl-D-glucosamine; acetaminophen/ paracetamol; Acetaminophen Glucuronide; Acetaminophen glucuronide; N-acetylneuraminate; (R)-Acetoin; Adenine; Adenosylcobalamin; L-alanine; L-alanyl-L-aspartate; L-alanyl-L-glutamine; L-alanyl-L-glutamate; L-alanylglycine; L-alanyl-L-histidine; L-alanyl-L-leucine; L-alanyl-L-threonine; 4-Hydroxyalprazolam; 4-Hydroxyalprazolam Glucuronide; Alpha-Hydroxyalprazolam; Alpha-Hydroxyalprazolam Glucuronide; Desmethylalfentanil (AM14); Desmethylalfentanil Glucuronide (AM14 Glucuronide); AM1c (cyclosporine); AM1c-glucuronide (cyclosporine); N-(4-Hydroxyphenyl)Propanamide (AM5); N-(4-Hydroxyphenyl)Propanamide Glucuronide (AM5 Glucuronide); Desmethylnoralfentanil (AM6); Desmethylnoralfentanil Glucuronide (AM6 Glucuronide); Amiodarone; Carboxylamiodarone (M12); Carboxylamiodarone Glucuronide (M19); Amiodarone Glucuronide (M16); 4-Aminobenzoylglycine; 4-Aminobenzoylglycine Glucuronide; Oxidation Product Of M3 M6; Amantadine M6 Glucuronide; 7-Amino Nitrozepam; L-arabinose; Arbutin; L-arginine; Arsenobetaine; L-asparagine; L-aspartate; atorvastatin-acid; atorvastatin-acyl-glucuronide / G2; atorvastatin-ether-glucuronide -G1; atorvastatin-lactone; atorvastatin-lactone-ether-glucuronide / G3; (Bis-(P-Hydroxyphenyl)-Pyridyl-2-Methane; Bis-(P-Hydroxy-Phenyl)-Pyridyl-2-Methane Glucuronide; BILR 355; BILR M10; BILR M12; BILR M14; BILR M15; BILR M16; BILR M7; Bosentan; Bosentan Glucuronide; Biotin; benzoate; Benzoic Acid Glucuronide; calcium(2+); S-carboxy ibuprofen; S-carboxy ibuprofen glucuronide; Carbamazepine; Carbamazepine Glucuronide; Cadmium; CD6168; CD6168 Glucuronide.
Boundary reactions, extracellular space, both ways: cellobiose; L-cysteinylglycine; Chloramphenicol; Chloramphenicol 3-Glucuronide; Choline; Cholate; Choline sulfate; Citrate; Chloride; Celecoxib; Carboxycelecoxib; Carboxycelecoxib Glucuronide; Celecoxib Glucuronide; Clopidogrel Carboxylic Acid; Clopidogrel Acyl-Beta-D-Glucuronide; Carbon dioxide; Co2+; L-Carnitine; cerivastatin-M1; cerivastatin-M23; crotonobetaine; Cu2+; cerivastatin-M1-glucuronide; cerivastatin-M23-glucuronide; L-cysteine; Clonazepam; Deaminated Amiodarone (M5); Deaminated Amiodarone Glucuronide (M14); Diclofenac; Diclofenac Acyl Glucuronide; deoxycholic acid; Di-N-Desethylamiodarone (DDEA); Di-N-Desethylamiodarone Glucuronide Conjugate (DDEA_Glc); Desmethylastemizole; Desmethylastemozole Glucuronide; Gemcitabine; 2,2-Difluorodeoxyuridine; glycochenodeoxycholate; 1,4-Dihydroxy-2-naphthoate; Diacetyl; Digoxin; Digoxin 16-Glucuronide; Deleobuvir; Deleobuvir Glucuronide; 5-O-Desmethyl Donepezil; 6-O-Desmethyldonepezil; Donepezil Metabolite M11; Donepezil Metabolite M12; Donepezil Metabolite M13; Donepezil Metabolite M14; Donepezil Metabolite M9; Etravarine Dihydroxylated (M4, M5, M6); Etravarine Dihydroxylated Glucuronide; Dihydroxyvoriconazole; Dihydroxyvoriconazole Glucuronide; 2-deoxy-D-ribose; Dextrorphan; Dextrorphan O-Glucuronide; Efavirenz; Efavirenz Glucuronide; Eltrombopag; Eltrombopag Glucuronide (M2); Eltrombopag M3 (Glucuronide Conjugate); Eltrombopag M4 (Glucuronide Conjugate); Estradiol c; 17beta-estradiol 3-glucosiduronic acid; Estriol c; 16-Glucuronide-estriol; Estrone cytosol; estrone 3-glucosiduronic acid; Ethanol; Ezetimibe; Ezetimibe Glucuronide; Fe2+; Fe3+; Ferrichrome; Folate; Formate; D-Fructose; fluvastatin; fluvstatin-glucuronide; des-isopropyl-dihydro-fluvastatin-tetranor; des-isopropyl-dihydro-fluvastatin-tetranor-glucuronide; D-Galactose; galactitol; D-Glucosamine; gamma-butyrobetaine; glycolaldehyde; glycocholate; glucuronide-conjugate of 3-methoxy-acetaminophen; D-glucose; D-glucuronate; L-glutamine; Galantamine; Galantamine Glucuronide; L-glutamate; Glycine; Glycyl-L-asparagine; Glycyl-L-aspartate; glycine betaine; Glycerol; Glycerol 3-phosphate; Gly-Cys; Glycyl-L-glutamine; Glycyl-L-glutamate; Glycylleucine; Glycyl-L-methionine; Glycylphenylalanine; Glycylproline; Glycyl-L-tyrosine; Gemfibrozil; Gemfibrozil 1-O-Beta-Glucuronide; Gemfibrozil M1 (4-Ring Hydroxylated Metabolite); Gemfibrozil M2 (Benzyl Alcohol Metabolite); Gemfibrozil M3 (Benzoic Acid Metabolite); M3 Glucuronide; M2 Glucuronide; M1 Glucuronide; glucuronide-thiomethyl-acetaminophen conjugate; proton; Water; Hydrogen sulfide; L-histidine; Hesperetin; Hesperetin 3,7-Diglucuronide; Hesperetin 3-O-Glucuronide (Aglycone Of Hesperidin); Hesperetin 3-O-Sulfate; Hesperetin 3-O-Glucuronide 7-Sulfate; Hesperetin 7-O-Glucuronide (Aglycone Of Hesperidin); Hesperetin 7-O-Sulfate; Hesperetin 7-O-Glucuronide 3-Sulfate; ibuprofen-S; ibuprofen acyl glucuronide; L-isoleucine; Indomethacin; Indomethacin Glucuronide; Indinavir; Indanyl Glucuronide M1; Isosorbide 5-Mononitrate; Isosorbide 5-Mononitrate 2-Beta-D-Glucuronide; potassium; Ketoprofen (2-(3-Benzoylphenyl)Propionic Acid); Ketoprofen Glucuronide; D-lactate; L-lactate; L-leucine; Losartan-E3174/ losartan-M6; Losartan; Losartan-N1-glucuronide; Losartan-M4 (glucuronide derivative).
Boundary reactions, extracellular space, both ways: Losartan-N2-glucuronide / Losartan-M7; L-lysine; Maltose; Maltohexaose; maltotriose; D-Mannose; mannotriose (beta-1,4); Midazolam; Midazolam Glucuronide; Midazolam-Glucuronide; D-Methionine; L-methionine; L-methionyl-L-alanine; L-methionine-R-sulfoxide; L-Methionine Sulfoxide; magnesium; Misonidazole; Misonidazole Glucuronide; Mn2+; D-Mannitol; Menaquinone 7; Menaquinone 8; Morphine; Morphine 3-Glucuronide; Morphine 6-Glucuronide; Metronidazole; Metronidazole Beta-D-Glucuronide; Sodium; Nicotinate; Nitrosochloramphenicol; Ammonium; Nisoldipine (M5); Nisoldipine (M5) Glucuronide; Norverapamil; Norverapamil Glucuronide; Nitrazepam, Benzalin, Neozepam; O2; O-Desmethylepigalantamine; O-Desmethylepigalantamine Glucuronide; O-Desmethylgalantamine; O-Desmethylgalantamine Glucuronide; Etravarine Monohydroxylated (M1, M2, M3); Etravarine Monohydroxylated Glucuronide (M7); P-Hydroxyphenobarbital; Phenobarbital O-Glucuronide; Ornithine; L-phenylalanine; Protoheme; p-hydroxyphenylpropionic acid; 3-(3-Hydroxyphenyl)Propionate Glucuronide; Phenacetin Glucuronide; hydrogenphosphate; (R)-Pantothenate; L-proline; Probenecid; Probenecid Acyl Beta-D-Glucuronide; Prontosil; Prontosil Glucuronide; Propranolol; Propranolol Glucuronide; Paroxetine Mi; Paroxetine Mii; Paroxetine Mii Glucuronide; Paroxetine Mi Glucuronide; Putrescine; pitavastatin; pitavastatin-glucuronide; pullulan (n=1200 repeat units, alpha-1,4 and alph-1,6 bounds); pravastatin; pravastatin glucuronide; Ubiquinone-8; R406; Lactam N-Glucuronide Of R406; R529; Glucuronide R529; Regorafenib; regorafenib-N-ß-glucuronide; Repaglinide; Repaglinide Acyl-Beta-D-Glucuronide; D-ribose; Riboflavin; SKF 104557 (N-Despropyl Ropinirole); SKF 104557 Carbamyl Glucuronide; SKF 96990; SKF 96990 Glucuronide; Hydroxy Ropinirole; SKF 89124 Glucuronide; rosuvastatin; rosuvastatin-glucuronide; Salicin; Sb-611855 (Intermediate Of M3); Sb_Y (Intermediate Of M4); D-glucitol; SCH 488128; SCH 57871; SCH 57871 Glucuronide; L-serine; Nw 1689 (N-Dealkylated Safinamide); Nw 1689 Acyl Glucuronide; Sulfathiazole; Sulfathiazole Glucuronide; simvastatin-acyl-glucuronide; 2-Sulfamoylacetylphenol; 2-Sulfamoylacetylphenol Glucuronide; simvastatin dihydroxy acid form; SN-38; SN38 glucuronide; sulfate; Spermidine; Sulfinpyrazone; Sulfinpyrazone Glucuronide; Sulfinpyrazone Sulfone; Sulfinpyrazone Sulfone Glucuronide; Sitagliptin; Sitagliptin M3 (Ether Glucuronide Conjugate Of A Hydroxylated Derivative); Sitagliptin M4 (N-Carbomyl Glucuronide Conjugate); Succinate; Sucrose; N-(2-Methyl-3-Chlorophenyl)-Anthranilic Acid; Taurine; taurocholate; taurochenodeoxycholate; Taurodeoxycholic acid; Troglitazone; Troglitazone Glucuronide; Thiamin; L-threonine; thiomethyl-sulphoxide-conjugate-acetaminophen; Tolfenamic Acid; Tolfenamic Acid 1A; Tolfenamic Acid 1B; Tolfenamic Acid 1X; Tolfenamic Acid 2; Tolfenamic Acid 2A; Tolfenamic Acid 3; Tolfenamic Acid 4; N-(2-Hydroxymethyl-3-Chlorophenyl)-Anthranilic Acid; N-(2-Hydroxymethyl-3-Chloro-4-Hydroxyphenyl)-Anthranilic Acid; N-(2-Formyl-3-Chlorophenyl) Anthranilic Acid; N-(2-Methyl-3- Chloro-4-Hydroxyphenyl)-Anthranilic Acid; Tolfenamic Acid M4A; N-(2-Methyl-3-Chloro-5-Hydroxyphenyl)-Anthranilic Acid; Tolfenamic Acid M5A; Tolfenamic Acid M5B; N-(2-Carboxy-3-Chlorophenyl)-Anthranilic Acid; N-(2-Methyl-3-Chloro-4-Metoxyphenyl)-Anthranilic Acid; Telmisartan; Telmisartan Glucuronide; thiomethyl-conjugate-acetaminophen; Tolcapone.
Boundary reactions, extracellular space, both ways: Tolcapone N-Acetyl Amino Metabolite; Tolcapone N-Acetyl Amino Glucuronide; Tolcapone Amine Derivative; Tolcapone Amine Glucuronide; Tolcapone 3-Beta-D-Glucuronide; Tempol 1-O-Glucuronide And 4-O-Glucoside; Tempol 4-O-Glucoside; Tempol 4-O-Glucuronide; Tempol Hydroxylamine; Trehalose; L-tryptophan; thiomethyl-sulphoxide-acetaminophen-glucuronide; L-tyrosine; uracil; Urea; L-valine; Xanthine; Zinc.